AGORA2 Mycobacterium abscessus 5S 1215: CoA synthesis
Organism: Mycobacterium abscessus 5S 1215
11 reactions and 11 genes.
Reactions are grouped by the subsystem they have in other AGORA2 strains.

reaction | equation | compartment | EC | gene rule | PMID
acyl-carrier protein synthase | apoprotein + CoA → acyl carrier protein + H+ + adenosine 3,5-bismonophosphate(4-) | cytoplasm | 2.7.8.7 | HJ84_RS17820 | -
3-methyl-2-oxobutanoate hydroxymethyltransferase | 3-methyl-2-oxobutanoate + H2O + 5,10-Methylenetetrahydrofolate → 2-Dehydropantoate + 5,6,7,8-Tetrahydrofolate | cytoplasm | 2.1.2.11 | 1001734.3.1186.peg | -
2-dehydropantoate 2-reductase | 2-Dehydropantoate + H+ + NADPH → NADP+ + (R)-Pantoate | cytoplasm | 1.1.1.169 | 1001734.3.4121.peg or 1001734.3.4749.peg | -
pantothenate synthase | beta-alanine + ATP + (R)-Pantoate → AMP + H+ + (R)-Pantothenate + Diphosphate | cytoplasm | 6.3.2.1 | 1001734.3.218.peg | -
Pantothenate Kinase | ATP + (R)-Pantothenate → D-4-Phosphopantothenate + ADP + H+ | cytoplasm | 2.7.1.33 | 1001734.3.1801_7.peg or 1001734.3.220_9.peg | -
Phosphopantothenate-Cysteine Ligase | D-4-Phosphopantothenate + ATP + L-cysteine → N-((R)-4-Phosphopantothenoyl)-L-cysteine + AMP + H+ + Diphosphate | cytoplasm | 6.3.2.-, 6.3.2.5 | HJ84_RS02710 | -
Phosphopantothenoylcysteine Decarboxylase | N-((R)-4-Phosphopantothenoyl)-L-cysteine + H+ → CO2 + Pantetheine 4-phosphate | cytoplasm | 4.1.1.36 | 1001734.3.4659.peg | -
Phosphopantetheine Adenylyltransferase (Ec 2.7.7.3) | ATP + H+ + Pantetheine 4-phosphate → Dephospho-CoA + Diphosphate | cytoplasm | - | 1001734.3.2524_15.peg | -
Dephospho Coenzyme A Kinase | ATP + Dephospho-CoA → ADP + CoA + H+ | cytoplasm | 2.7.1.24 | 1001734.3.886_12.peg | -
ATP:Pantothenate 4-Phosphotransferase | ATP + pantetheine ⇌ ADP + H+ + Pantetheine 4-phosphate | cytoplasm | 2.7.1.33 | 1001734.3.1801_7.peg or 1001734.3.220_9.peg | -
(R)-4-Phosphopantothenate:L-Cysteine Ligase Ec:6.3.2.5 | D-4-Phosphopantothenate + CTP + L-cysteine → N-((R)-4-Phosphopantothenoyl)-L-cysteine + CMP + H+ + Diphosphate | cytoplasm | 6.3.2.5 | 1001734.3.4659.peg | -

Genes: HJ84_RS17820, 1001734.3.886_12.peg, 1001734.3.4121.peg, 1001734.3.4749.peg, 1001734.3.1186.peg, 1001734.3.218.peg, 1001734.3.1801_7.peg, 1001734.3.220_9.peg, 1001734.3.4659.peg, HJ84_RS02710, 1001734.3.2524_15.peg